Pathway: Porphyrin metabolism - Acinetobacter sp. Z1
KEGG pathway acik00860
Organism: Acinetobacter sp. Z1 (Prokaryotes > Bacteria > other Gammaproteobacteria > Acinetobacter)
Projected from a reference pathway through KEGG orthologs, so not all of it need apply to this organism.
Only part of this genome's gene assignments is listed here.
Class: Metabolism > Metabolism of cofactors and vitamins

Porphyrins are a group of chemical compounds with the backbone ring structure consisting of four linked pyrrole units. Metal complexes of porphyrins, as well as those of corrinoids with the one-carbon shorter ring structure, play important biological roles. They include iron-containing heme, magnesium-containing chlorophyll, nickel-containing coenzyme F430 and cobalt-containing cobamide (such as vitamin B12 coenzyme) as shown in this map.

Heme biosynthesis, plants and bacteria, glutamate => heme (module M00121, complete in this genome)
(1) L-Glutamate => L-Glutamyl-tRNA(Glu). tRNA(Glu) + L-Glutamate + ATP <=> L-Glutamyl-tRNA(Glu) + Diphosphate + AMP (R05578, EC 6.1.1.17). Catalysed by glutamyl-tRNA synthetase: gltX (NGC85_01530).
(2) L-Glutamyl-tRNA(Glu) => (S)-4-Amino-5-oxopentanoate. L-Glutamyl-tRNA(Glu) + NADPH + H+ <=> (S)-4-Amino-5-oxopentanoate + tRNA(Glu) + NADP+ (R04109, EC 1.2.1.70). Catalysed by glutamyl-tRNA reductase: hemA (NGC85_12610).
(3) (S)-4-Amino-5-oxopentanoate => 5-Aminolevulinate. Reaction R02272.
(4) 5-Aminolevulinate => Porphobilinogen. 2 5-Aminolevulinate <=> Porphobilinogen + 2 H2O (R00036, EC 4.2.1.24). Catalysed by porphobilinogen synthase: hemB (NGC85_12295).
(5) Porphobilinogen => Hydroxymethylbilane. 4 Porphobilinogen + H2O <=> Hydroxymethylbilane + 4 Ammonia (R00084, EC 2.5.1.61). Catalysed by hydroxymethylbilane synthase: hemC (NGC85_15470).
(6) Hydroxymethylbilane => Uroporphyrinogen III. Reaction R03165.
(7) Uroporphyrinogen III => Coproporphyrinogen III. Uroporphyrinogen III <=> Coproporphyrinogen III + 4 CO2 (R03197, EC 4.1.1.37). Catalysed by uroporphyrinogen decarboxylase: hemE (NGC85_11600).
(8) Coproporphyrinogen III => Protoporphyrinogen IX. Coproporphyrinogen III + Oxygen <=> Protoporphyrinogen IX + 2 CO2 + 2 H2O (R03220, EC 1.3.3.3). Catalysed by coproporphyrinogen III oxidase: hemF (NGC85_02035).
(9) Protoporphyrinogen IX => Protoporphyrin. Reaction R03222 or R09489 or R12605.
(10) Protoporphyrin => Heme. Protoporphyrin + Fe2+ <=> Heme + 2 H+ (R00310, EC 4.98.1.1). Catalysed by protoporphyrin/coproporphyrin ferrochelatase: hemH (NGC85_14850).

Siroheme biosynthesis, glutamyl-tRNA => siroheme (module M00846, partly present)
(1) L-Glutamyl-tRNA(Glu) => (S)-4-Amino-5-oxopentanoate. Reaction R04109 (hemA), as in step 2 of module M00121.
(2) (S)-4-Amino-5-oxopentanoate => 5-Aminolevulinate. Reaction R02272.
(3) 5-Aminolevulinate => Porphobilinogen. Reaction R00036 (hemB), as in step 4 of module M00121.
(4) Porphobilinogen => Hydroxymethylbilane. Reaction R00084 (hemC), as in step 5 of module M00121.
(5) Hydroxymethylbilane => Uroporphyrinogen III. Reaction R03165.
(6) Uroporphyrinogen III => Precorrin 2. 2 S-Adenosyl-L-methionine + Uroporphyrinogen III <=> 2 S-Adenosyl-L-homocysteine + Precorrin 2 (R03194, EC 2.1.1.107). Catalysed by uroporphyrin-III C-methyltransferase / precorrin-2 dehydrogenase / sirohydrochlorin ferrochelatase: cysG (NGC85_04100).
(7) Precorrin 2 => Sirohydrochlorin. Precorrin 2 + NAD+ <=> Sirohydrochlorin + NADH + H+ (R03947, EC 1.3.1.76). Catalysed by uroporphyrin-III C-methyltransferase / precorrin-2 dehydrogenase / sirohydrochlorin ferrochelatase: cysG.
(8) Sirohydrochlorin => Siroheme. Siroheme + 2 H+ <=> Fe2+ + Sirohydrochlorin (R02864, EC 4.99.1.4). Catalysed by uroporphyrin-III C-methyltransferase / precorrin-2 dehydrogenase / sirohydrochlorin ferrochelatase: cysG.

Further reactions
  Adenosyl cobinamide => Adenosyl cobinamide phosphate. Adenosyl cobinamide + ATP <=> Adenosyl cobinamide phosphate + ADP (R05221, EC 2.7.1.156). Catalysed by adenosylcobinamide kinase / adenosylcobinamide-phosphate guanylyltransferase: cobU (NGC85_08610).
  Adenosyl cobinamide => Adenosyl cobinamide phosphate. Adenosyl cobinamide + GTP <=> Adenosyl cobinamide phosphate + GDP (R06558, EC 2.7.1.156). Catalysed by adenosylcobinamide kinase / adenosylcobinamide-phosphate guanylyltransferase: cobU.
  Adenosyl cobinamide phosphate => Adenosine-GDP-cobinamide. Adenosyl cobinamide phosphate + GTP <=> Adenosine-GDP-cobinamide + Diphosphate (R05222, EC 2.7.7.62). Catalysed by adenosylcobinamide kinase / adenosylcobinamide-phosphate guanylyltransferase: cobU.
  Dimethylbenzimidazole => N1-(5-Phospho-alpha-D-ribosyl)-5,6-dimethylbenzimidazole. Nicotinate D-ribonucleotide + Dimethylbenzimidazole <=> Nicotinate + N1-(5-Phospho-alpha-D-ribosyl)-5,6-dimethylbenzimidazole + H+ (R04148, EC 2.4.2.21). Catalysed by nicotinate-nucleotide--dimethylbenzimidazole phosphoribosyltransferase: cobT (NGC85_08605).
  Coproporphyrin III => Fe-coproporphyrin III. Fe-coproporphyrin III + 2 H+ <=> Coproporphyrin III + Fe2+ (R11329, EC 4.99.1.9). Catalysed by protoporphyrin/coproporphyrin ferrochelatase: hemH.
  Uroporphyrinogen I => Coproporphyrinogen I. Uroporphyrinogen I <=> Coproporphyrinogen I + 4 CO2 (R04972, EC 4.1.1.37). Catalysed by uroporphyrinogen decarboxylase: hemE.
  Fe2+ => Fe3+. Oxygen + 4 Fe2+ + 4 H+ <=> 4 Fe3+ + 2 H2O (R00078, EC 1.16.3.1). Catalysed by bacterioferritin: bfr (NGC85_01680), bfr (NGC85_12870).
  Heme => Heme O. Heme + H2O + trans,trans-Farnesyl diphosphate <=> Heme O + Diphosphate (R07411, EC 2.5.1.141). Catalysed by heme o synthase: cyoE (NGC85_06380).

Modules complete in this genome
  Heme biosynthesis, plants and bacteria, glutamate => heme (M00121)
